Exchange Reaction in Komagataella pastoris
Subsystem of Pichia pastoris genome-scale metabolic model (pkocabas80/iPichia2), a genome-scale metabolic model of Komagataella pastoris. It holds 1 reaction.

Boundary reactions, extracellular space, closed by default: lactose.